Path2Models BMID000000141902: Carbon fixation pathways in prokaryotes
Organism: Methanococcus aeolicus (strain Nankai-3 / ATCC BAA-1280)
19 reactions and 46 genes.
The model assigns no subsystems; reactions are grouped by the KEGG pathway of their KEGG reaction, so a group may be only a fragment of its pathway. Arrows are two-way because the pipeline did not curate directions.

1. Succinate:CoA ligase (ADP-forming), EC 6.2.1.4, 6.2.1.5
   ADP + phosphate + succinyl-CoA(5-) ⇌ CoA + succinate(2-) + ATP  (intracellular)
   Genes: sucC [Maeo_0043] or sucD [Maeo_0774]

2. Succinate:(acceptor) oxidoreductase, EC 1.3.5.1, 1.3.99.1
   H(+) + succinate(2-) + FAD ⇌ H(+) + FADH2 + fumarate(2-)  (intracellular)
   Genes: tfrA [Maeo_0245] or tfrB [Maeo_0717]

3. (S)-malate hydro-lyase (fumarate-forming), EC 4.2.1.2
   H2O + fumarate(2-) ⇌ (S)-malate  (intracellular)
   Genes: MAEO_RS03130 [Maeo_0629] or MAEO_RS04615 [Maeo_0918] or MetaCyc_GHVZ_632_MONOMER

4. (S)-malate:NAD+ oxidoreductase, EC 1.1.1.299, 1.1.1.37, 1.1.1.38
   H(+) + NADH(2-) + oxaloacetate ⇌ NAD(+) + (S)-malate  (intracellular)
   Genes: MAEO_RS03035 [Maeo_0610] or MetaCyc_GHVZ_613_MONOMER

5. succinyl-CoA:malate CoA-transferase, EC 2.8.3.-
   succinyl-CoA(5-) + (S)-malate ⇌ (S)-malyl-CoA + succinate(2-)  (intracellular)
   Genes: sucC [Maeo_0043] or sucD [Maeo_0774]

6. Acetyl-CoA:acetyl-CoA C-acetyltransferase, EC 2.3.1.16, 2.3.1.9
   CoA + acetoacetyl-CoA(4-) ⇌ 2 acetyl-CoA(4-)  (intracellular)
   Genes: MAEO_RS00105 [Maeo_0021]

7. pyruvate:ferredoxin 2-oxidoreductase (CoA-acetylating), EC 1.2.7.-, 1.2.7.1
   H(+) + CO(2) + reduced ferredoxin + acetyl-CoA(4-) ⇌ CoA + oxidized ferredoxin + pyruvate  (intracellular)
   Genes: MAEO_RS02300 [Maeo_0462] or MAEO_RS02305 [Maeo_0463] or porA [Maeo_0464] or porB [Maeo_0465] or MAEO_RS06530 [Maeo_1281] or porD [Maeo_1282] or porA [Maeo_1283] or porB [Maeo_1284] or MAEO_RS05480 [Maeo_1088] or MetaCyc_GHVZ_464_MONOMER or MetaCyc_GHVZ_465_MONOMER or MetaCyc_GHVZ_479_MONOMER or MetaCyc_GHVZ_1315_MONOMER or MetaCyc_GHVZ_1317_MONOMER or MetaCyc_GHVZ_1510_MONOMER or MetaCyc_GHVZ_1314_MONOMER

8. 2-oxoglutarate:ferredoxin oxidoreductase (decarboxylating), EC 1.2.7.3
   2 H(+) + CO(2) + 2 reduced ferredoxin + succinyl-CoA(5-) ⇌ CoA + 2 oxidized ferredoxin + 2-oxoglutarate  (intracellular)
   Genes: MAEO_RS02370 [Maeo_0477] or MAEO_RS02375 [Maeo_0478] or MAEO_RS02380 [Maeo_0479] or MAEO_RS02385 [Maeo_0480] or MAEO_RS07510 [Maeo_1466] or MAEO_RS07515 [Maeo_1467] or MAEO_RS07520 [Maeo_1468] or MAEO_RS07525 [Maeo_1469] or MAEO_RS05480 [Maeo_1088]

9. carbon-monoxide,water:ferredoxin oxidoreductase, EC 1.2.7.4
   CO(2) + reduced ferredoxin ⇌ oxidized ferredoxin + H2O + carbon monoxide(1+)  (intracellular)
   Genes: cdhB [Maeo_0474] or cdhA [Maeo_0475] or cdhA [Maeo_1174]

10. Pyruvate:carbon-dioxide ligase (ADP-forming), EC 6.4.1.1
   pyruvate + ATP + bicarbonate ⇌ H(+) + oxaloacetate + ADP + phosphate  (intracellular)
   Genes: oadA [Maeo_1005] or MAEO_RS05070 [Maeo_1006] or MetaCyc_GHVZ_1021_MONOMER

11. ATP:pyruvate,water phosphotransferase, EC 2.7.9.2
   H2O + pyruvate + ATP ⇌ 2 H(+) + AMP + phosphoenolpyruvate + phosphate  (intracellular)
   Genes: ppsA [Maeo_0271] or pyk [Maeo_0544] or MetaCyc_GHVZ_273_MONOMER

12. acetyl-CoA:phosphate acetyltransferase, EC 2.3.1.8
   CoA + acetyl phosphate(2-) ⇌ acetyl-CoA(4-) + phosphate  (intracellular)

13. Acetate:CoA ligase (AMP-forming), EC 6.2.1.1
   diphosphate(3-) + AMP + acetyl-CoA(4-) ⇌ CoA + acetate + ATP  (intracellular)
   Genes: MetaCyc_GHVZ_34_MONOMER

14. ATP:acetate phosphotransferase, EC 2.7.2.1, 2.7.2.15
   acetyl phosphate(2-) + ADP ⇌ acetate + ATP  (intracellular)
   Genes: MetaCyc_GHVZ_561_MONOMER

15. Formate:tetrahydrofolate ligase (ADP-forming), EC 3.5.4.9, 6.3.4.3
   ATP + formate + (6S)-5,6,7,8-tetrahydrofolate ⇌ 10-formyltetrahydrofolate(2-) + ADP + phosphate  (intracellular)
   Genes: purT [Maeo_0558]

16. 5,10-Methenyltetrahydrofolate 5-hydrolase (decyclizing), EC 3.5.4.9, 6.3.4.3
   H2O + (6R)-5,10-methenyltetrahydrofolate ⇌ H(+) + 10-formyltetrahydrofolate(2-)  (intracellular)

17. formate:NADP+ oxidoreductase, EC 1.2.1.2, 1.2.1.43
   formate + NADP(+) ⇌ CO(2) + NADPH  (intracellular)
   Genes: MAEO_RS02865 [Maeo_0577] or MAEO_RS02870 [Maeo_0578] or MetaCyc_GHVZ_581_MONOMER

18. 5,10-methylenetetrahydrofolate:NADP+ oxidoreductase, EC 1.5.1.5
   (6R)-5,10-methylenetetrahydrofolate + NADP(+) ⇌ (6R)-5,10-methenyltetrahydrofolate + NADPH  (intracellular)

19. citrate hydro-lyase (cis-aconitate-forming), EC 4.2.1.3, 4.2.1.4
   H2O + cis-aconitate(3-) ⇌ citrate  (intracellular)

Genes: MAEO_RS02300, MAEO_RS02305, porA, porB, MAEO_RS06530, porD, MAEO_RS05480, MetaCyc_GHVZ_464_MONOMER, MetaCyc_GHVZ_465_MONOMER, MetaCyc_GHVZ_479_MONOMER, MetaCyc_GHVZ_1315_MONOMER, MetaCyc_GHVZ_1317_MONOMER, MetaCyc_GHVZ_1510_MONOMER, MetaCyc_GHVZ_1314_MONOMER, MAEO_RS02370, MAEO_RS02375, MAEO_RS02380, MAEO_RS02385, MAEO_RS07510, MAEO_RS07515, MAEO_RS07520, MAEO_RS07525, sucC, sucD, MAEO_RS03130, MAEO_RS04615, MetaCyc_GHVZ_632_MONOMER, MAEO_RS03035, MetaCyc_GHVZ_613_MONOMER, oadA, MAEO_RS05070, MetaCyc_GHVZ_1021_MONOMER, MAEO_RS00105, ppsA, pyk, MetaCyc_GHVZ_273_MONOMER, tfrA, tfrB, cdhB, cdhA, purT, MAEO_RS02865, MAEO_RS02870, MetaCyc_GHVZ_581_MONOMER, MetaCyc_GHVZ_561_MONOMER, MetaCyc_GHVZ_34_MONOMER